# Cardiolipin Biosynthesis CL(18:1(9Z)/22:5(7Z,10Z,13Z,16Z,19Z)/18:4(6Z,9Z,12Z,15Z)/18:0) (PW299248)

Organism: Mus musculus
Category: Metabolic
Propagated by homology from PW217848

## Description
Cardiolipin (CL) is an important component of the inner mitochondrial membrane where it constitutes about 20% of the total lipid composition. It is essential for the optimal function of numerous enzymes that are involved in mitochondrial energy metabolism (Wikipedia). Cardiolipin biosynthesis occurs mainly in the mitochondria, but there also exists an alternative synthesis route for CDP-diacylglycerol that takes place in the endoplasmic reticulum. This second route may supplement this pathway. All membrane-localized enzymes are coloured dark green in the image. First, dihydroxyacetone phosphate (or glycerone phosphate) from glycolysis is used by the cytosolic enzyme glycerol-3-phosphate dehydrogenase [NAD(+)] to synthesize sn-glycerol 3-phosphate. Second, the mitochondrial outer membrane enzyme glycerol-3-phosphate acyltransferase esterifies an acyl-group to the sn-1 position of sn-glycerol 3-phosphate to form 1-acyl-sn-glycerol 3-phosphate (lysophosphatidic acid or LPA). Third, the enzyme 1-acyl-sn-glycerol-3-phosphate acyltransferase converts LPA into phosphatidic acid (PA or 1,2-diacyl-sn-glycerol 3-phosphate) by esterifying an acyl-group to the sn-2 position of the glycerol backbone. PA is then transferred to the inner mitochondrial membrane to continue cardiolipin synthesis. Fourth, magnesium-dependent phosphatidate cytidylyltransferase catalyzes the conversion of PA into CDP-diacylglycerol. Fifth, CDP-diacylglycerol--glycerol-3-phosphate 3-phosphatidyltransferase synthesizes phosphatidylglycerophosphate (PGP). Sixth, phosphatidylglycerophosphatase and protein-tyrosine phosphatase dephosphorylates PGP to form phosphatidylglycerol (PG). Last, cardiolipin synthase catalyzes the synthesis of cardiolipin by transferring a phosphatidyl group from a second CDP-diacylglycerol to PG. It requires a divalent metal cation cofactor.

## Reactions among these elements
1. Dihydroxyacetone phosphate + NADH => Glycerol 3-phosphate + NAD; enzyme: Glycerol-3-phosphate dehydrogenase [NAD(+)], cytoplasmic (Gpd1)
2. Oleoyl-CoA + Glycerol 3-phosphate => Coenzyme A + LysoPA(18:1(9Z)/0:0); enzyme: Glycerol-3-phosphate acyltransferase (Gpam), glycerol-3-phosphate acyltransferase
3. LysoPA(18:1(9Z)/0:0) + Clupanodonoyl-CoA => PA(18:1(9Z)/22:5(7Z,10Z,13Z,16Z,19Z)) + Coenzyme A; enzyme: 1-Acyl-sn-glycerol-3-phosphate acyltransferase epsilon (Agpat5)
4. Cytidine triphosphate + PA(18:1(9Z)/22:5(7Z,10Z,13Z,16Z,19Z)) => Pyrophosphate + CDP-DG(18:1(9Z)/22:5(7Z,10Z,13Z,16Z,19Z)); enzyme: Phosphatidate cytidylyltransferase 2 (Cds2)
5. CDP-DG(18:1(9Z)/22:5(7Z,10Z,13Z,16Z,19Z)) + Glycerol 3-phosphate => PGP(18:1(9Z)/22:5(7Z,10Z,13Z,16Z,19Z)) + Cytidine monophosphate; enzyme: CDP-diacylglycerol--glycerol-3-phosphate 3-phosphatidyltransferase, mitochondrial (Pgs1)

## Proteins
Glycerol-3-phosphate dehydrogenase [NAD(+)], cytoplasmic (Gpd1, P13707); Glycerol-3-phosphate dehydrogenase [NAD(+)], cytoplasmic (Gpd1, Q5DTS5); 1-Acyl-sn-glycerol-3-phosphate acyltransferase epsilon (Agpat5, Q9D1E8); 1-acyl-sn-glycerol-3-phosphate acyltransferase epsilon (Agpat5, Q8CGN6); Phosphatidate cytidylyltransferase 2 (Cds2, Q99L43); Phosphatidate cytidylyltransferase 2 (Cds2, Q6NSU1); CDP-diacylglycerol--glycerol-3-phosphate 3-phosphatidyltransferase, mitochondrial (Pgs1, Q8BHF7); CDP-diacylglycerol--glycerol-3-phosphate 3-phosphatidyltransferase, mitochondrial (Pgs1, Q8R4R7); Phosphatidylglycerophosphatase and protein-tyrosine phosphatase 1 (Ptpmt1, Q66GT5); Phosphatidylglycerophosphatase and protein-tyrosine phosphatase 1 (Ptpmt1, Q9D622); Glycerol-3-phosphate acyltransferase; Cardiolipin synthase

## Genes in the diagram
Gpam, Crls1

## Metabolites
CDP-DG(18:1(9Z)/22:5(7Z,10Z,13Z,16Z,19Z)); Clupanodonoyl-CoA; Coenzyme A; Cytidine monophosphate; Cytidine triphosphate; Dihydroxyacetone phosphate; Glycerol 3-phosphate; Hydrogen Ion; LysoPA(18:1(9Z)/0:0); NAD; NADH; Oleoyl-CoA; PA(18:1(9Z)/22:5(7Z,10Z,13Z,16Z,19Z)); PG(16:0/16:0); PGP(18:1(9Z)/22:5(7Z,10Z,13Z,16Z,19Z)); Phosphate; Pyrophosphate; Water